Thiamine metabolism in Brucella suis VBI22
Subsystem of Path2Models BMID000000140389, a genome-scale metabolic model of Brucella suis VBI22. It holds 13 reactions and 13 genes.
The model assigns no subsystems; reactions are grouped by the KEGG pathway of their KEGG reaction, so a group may be only a fragment of its pathway. Arrows are two-way because the pipeline did not curate directions.

1. ATP:thiamine-diphosphate phosphotransferase (MNXR55955_i), EC 2.7.4.15, 2.7.6.2
   Thiamin triphosphate + ADP ⇌ ATP + Thiamine diphosphate  (intracellular)
   Genes: BSVBI22_A1752

2. ATP:thiamine diphosphotransferase (MNXR59170_i), EC 2.7.6.2
   H(+) + AMP + Thiamine diphosphate ⇌ ATP + Thiamine  (intracellular)
   Genes: BSVBI22_A1752

3. Thiamin hydrolase (MNXR59331_i), EC 3.5.99.2
   H2O + Thiamine ⇌ H(+) + 4-amino-5-hydroxymethyl-2-methylpyrimidine + 5-(2-hydroxyethyl)-4-methylthiazole  (intracellular)
   Genes: BSVBI22_A0212

4. ATP:4-amino-5-hydroxymethyl-2-methylpyrimidine 5-phosphotransferase (MNXR2985_i), EC 2.7.1.49
   H(+) + ADP + 4-amino-2-methyl-5-phosphonatomethylpyrimidine(2-) ⇌ ATP + 4-amino-5-hydroxymethyl-2-methylpyrimidine  (intracellular)
   Genes: BSVBI22_A0218 or MetaCyc_GJTI_220_MONOMER

5. ATP:4-methyl-5-(2-hydroxyethyl)-thiazole 2-phosphotransferase (MNXR2946_i), EC 2.7.1.50
   H(+) + ADP + 4-methyl-5-(2-phosphonatooxyethyl)thiazole(2-) ⇌ ATP + 5-(2-hydroxyethyl)-4-methylthiazole  (intracellular)
   Genes: MetaCyc_GJTI_216_MONOMER

6. Thiamin-triphosphate phosphohydrolase (MNXR55944_i), EC 3.6.1.28
   Thiamin triphosphate + H2O ⇌ H(+) + Thiamine diphosphate + phosphate  (intracellular)
   Genes: BSVBI22_A1752

7. ATP:thiamin-phosphate phosphotransferase (MNXR55959_i), EC 2.7.4.16
   ATP + thiamine(1+) monophosphate(2-) ⇌ ADP + Thiamine diphosphate  (intracellular)

8. glycine oxidase (MNXR17317_i), EC 1.4.3.19
   2-iminoacetate ⇌ glycine  (intracellular)
   Genes: BSVBI22_A0217

9. L-cysteine:[ThiI] sulfurtransferase (MNXR48815_i), EC 2.8.1.7
   L-cysteine zwitterion + [Enzyme]-cysteine ⇌ L-alanine zwitterion + [Enzyme]-S-sulfanylcysteine  (intracellular)
   Genes: BSVBI22_A0926 or BSVBI22_A0930

10. ATP:4-amino-2-methyl-5-phosphomethylpyrimidine phosphotransferase (MNXR55840_i), EC 2.7.4.7
   2-Methyl-4-amino-5-hydroxymethylpyrimidine diphosphate + ADP ⇌ ATP + 4-amino-2-methyl-5-phosphonatomethylpyrimidine(2-)  (intracellular)
   Genes: BSVBI22_A0218 or MetaCyc_GJTI_220_MONOMER

11. 2-methyl-4-amino-5-hydroxymethylpyrimidine-diphosphate:4-methyl-5-(2-phosphoethyl)-thiazole 2-methyl-4-aminopyridine-5-methenyltransferase (MNXR55960_i), EC 2.5.1.3
   H(+) + 2-Methyl-4-amino-5-hydroxymethylpyrimidine diphosphate + 4-methyl-5-(2-phosphonatooxyethyl)thiazole(2-) ⇌ diphosphate(3-) + thiamine(1+) monophosphate(2-)  (intracellular)
   Genes: BSVBI22_A0214 or BSVBI22_A1703 or MetaCyc_GJTI_216_MONOMER or MetaCyc_GJTI_1740_MONOMER

12. 1-Deoxy-D-xylulose-5-phosphate pyruvate-lyase (carboxylating) (MNXR1819_i), EC 2.2.1.7
   H(+) + pyruvate + D-glyceraldehyde 3-phosphate ⇌ CO(2) + 1-deoxy-D-xylulose 5-phosphate(2-)  (intracellular)
   Genes: BSVBI22_A0437 or MetaCyc_GJTI_442_MONOMER

13. 2-(2-carboxy-4-methylthiazol-5-yl)ethyl phosphate isomerase (MNXR19154_i), EC 5.3.99.10
   2-(2-carboxy-4-methylthiazol-5-yl)ethyl phosphate ⇌ (R,Z)- 2-(2-carboxy-4-methylthiazol-5(2H)-ylidene)ethyl phosphate  (intracellular)